1316254.3 (emmamglass/Bacterial_Pathogens_GENRE_Database): Nitrogen metabolism
Organism: Veillonella parvula HSIVP1
7 reactions and 16 genes.
The model file names no subsystems; reactions are grouped by the subsystem or pathway that their identifiers have in BiGG, VMH, KEGG or MetaCyc, so a group may be only a fragment of its pathway.
Gene identifiers with a prefix, such as vpr:Vpar_0565, appear to be sequence matches in KEGG and can belong to other species.

- Carbamate + ATP <-> ADP + Carbamoylphosphate in the cytosol. ATP:carbamate phosphotransferase (EC 2.7.2.2), encoded by vpr:Vpar_0565 or vpr:Vpar_1269 or vpr:Vpar_0566 or haxi:HAALTHF_04080n.
- Ethylnitronate + FMNH2 + O2 + H+ <-> H2O + FMN + Acetaldehyde + Nitrite in the cytosol. ethylnitronate:oxygen 2-oxidoreductase (nitrite-forming) (EC 1.13.12.16), encoded by vdn:NCTC11831_01236.
- Nitrite + 3 NADH + 4 H+ -> NH4OH + H2O + 3 NAD in the cytosol. ammonium-hydroxide:NADP+ oxidoreductase (EC 1.7.1.4), encoded by asd:AS9A_0115 or mhad:B586_01000.
- H2O + Nitrite + A <-> Nitrate + AH2 in the cytosol. nitrite:acceptor oxidoreductase (EC 1.7.99.4), encoded by vpr:Vpar_0223 or vpr:Vpar_0225 or vpr:Vpar_0222 or elp:P12B_c1661.
- 2 NO + AH2 <-> Nitrous oxide + H2O + A in the cytosol. Nitrous-Oxide:Ferricytochrome-C Oxidoreductase (EC 1.7.2.5), encoded by vpr:Vpar_1513 or jeo:JMA_18660 or slg:SLGD_01503.
- N2 + 16 H2O + 16 ATP + 8 Reducedferredoxin <-> 16 ADP + 16 Phosphate + 2 NH3 + 6 H+ + 8 Oxidizedferredoxin + H2 in the cytosol. reduced ferredoxin:dinitrogen oxidoreductase (ATP-hydrolysing) (EC 1.18.6.1), encoded by rpe:RPE_3190.
- Hydroxylamine + NADH + 2 H+ -> H2O + NAD + NH3 in the cytosol. Hydroxylamine Reductase (Nadh) (EC 1.7.1.10, 1.7.99.1), encoded by vpr:Vpar_1524.